Starch and sucrose metabolism in Staphylococcus condimenti
Subsystem of 70255.15 (emmamglass/ProbioticsAndWomensHealth), a genome-scale metabolic model of Staphylococcus condimenti. It holds 12 reactions and 13 genes.
The model file names no subsystems; reactions are grouped by the subsystem or pathway that their identifiers have in BiGG, VMH, KEGG or MetaCyc, so a group may be only a fragment of its pathway.
Gene identifiers with a prefix, such as scv:A4G25_12445, appear to be sequence matches in KEGG and can belong to other species.

1. R06088 (rxn28256_c), EC 3.2.1.20, 3.2.1.26, 3.2.1.48
   Sucrose + H2O ⇌ ALPHA-D-GLUCOSE + FRUCTOSE  (cytosol)
   Genes: scv:A4G25_12445 or dco:SAMEA4475696_1400 or laci:CW733_16145

2. Alpha,Alpha-Trehalose-6-Phosphate Phosphoglucohydrolase (rxn15073_c), EC 3.2.1.122
   Trehalose 6-phosphate + H2O ⇌ ALPHA-D-GLUCOSE + 6-O-phosphonato-alpha-D-glucopyranose  (cytosol)
   Genes: scv:A4G25_07185

3. maltose glucohydrolase (rxn32595_c), EC 3.2.1.20
   Maltose + H2O ⇌ 2 ALPHA-D-GLUCOSE  (cytosol)
   Genes: dco:SAMEA4475696_1400 or laci:CW733_16145

4. Hexokinase (rxn38344_c), EC 2.7.1.1, 2.7.1.4
   FRUCTOSE + ATP ⇌ ADP + H+ + 6-O-phosphonato-beta-D-fructofuranose  (cytosol)
   Genes: scv:A4G25_09335

5. beta-D-Glucose 1-phosphate 1,6-phosphomutase (rxn01967_c), EC 5.4.2.6
   beta-D-Glucose 1-phosphate ⇌ beta-D-Glucose 6-phosphate  (cytosol)
   Genes: hyh:D3Y59_03925

6. D-Glucoside glucohydrolase (rxn06403_c), EC 3.2.1.21
   D-Glucoside + H2O ⇌ ROH + D-Glucose  (cytosol)
   Genes: now:GBF35_11770 or scv:A4G25_08460 or mfol:DXT68_14260

7. Cellobiose Glucohydrolase (rxn33580_c), EC 3.2.1.21
   CELB + H2O ⇌ 2 beta-D-Glucose  (cytosol)
   Genes: now:GBF35_11770 or scv:A4G25_08460 or mfol:DXT68_14260

8. rxn11965 (rxn11965_c), EC 2.7.1.69
   TRHL + Protein N-pros-phosphohistidine ⇌ Trehalose 6-phosphate + Protein histidine  (cytosol)
   Genes: scv:A4G25_07190 or scv:A4G25_02145

9. R06212 (rxn15604_c), EC 2.7.1.69
   Sucrose + Protein N-pros-phosphohistidine ⇌ 6-Phosphosucrose + Protein histidine  (cytosol)
   Genes: scv:A4G25_09520

10. Beta-Fructofuranosidase (rxn30018_c), EC 3.2.1.26
   6-Phosphosucrose + H2O ⇌ D-glucose-6-phosphate + D-Fructose  (cytosol)
   Genes: scv:A4G25_12445

11. Protein-N(pai)-phosphohistidine:sugar N(pai)-phosphotransferase (rxn15449_c), EC 2.7.1.69
   Maltose + Protein N-pros-phosphohistidine ⇌ maltose-6-phosphate + Protein histidine  (cytosol)
   Genes: scv:A4G25_02145

12. UDP glucuronic epimerase (rxn38824_c), EC 5.1.3.6
   UDPglucuronate ⇌ UDPgalacturonate  (cytosol)
   Genes: deo:CAY53_10930